Biosynthesis of secondary metabolites - Nothoprocta perdicaria (Chilean tinamou) (part 2 of 2)
KEGG pathway npd01110
Organism: Nothoprocta perdicaria (Chilean tinamou) (Eukaryotes > Animals > Birds > Palaeognathae)
Derived from the reference map by orthology, which does not show that the pathway is active here.

Further reactions:
- Phosphatidate <=> CDP-diacylglycerol. CTP + Phosphatidate <=> Diphosphate + CDP-diacylglycerol (R01799, EC 2.7.7.41). Catalysed by phosphatidate cytidylyltransferase: CDS2 (112950280), CDS1 (112951896).
- Phosphatidylcholine <=> Phosphatidate. Phosphatidylcholine + H2O <=> Phosphatidate + Choline (R01310, EC 3.1.4.4). Catalysed by phospholipase D1/2: PLD1; phospholipase D3/4: PLD4, PLD3.
- Phosphatidate <=> 1-Acyl-sn-glycerol 3-phosphate. Phosphatidate + CoA <=> 1-Acyl-sn-glycerol 3-phosphate + Acyl-CoA (R02241, EC 2.3.1.51). Catalysed by lysophosphatidate acyltransferase: 112954214, AGPAT2 (112956031), 112956731; lysocardiolipin and lysophospholipid acyltransferase: LCLAT1 (112954810); lysophospholipid acyltransferase 1/2: MBOAT2 (112945445), MBOAT1 (112953913); lysophosphatidic acid acyltransferase / lysophosphatidylinositol acyltransferase: AGPAT3 (112944678), AGPAT4 (112951976); lysophosphatidiate acyltransferase: AGPAT5 (112943148).
- 1,2-Diacyl-sn-glycerol <=> Phosphatidate. ATP + 1,2-Diacyl-sn-glycerol <=> ADP + Phosphatidate (R02240, EC 2.7.1.107). Catalysed by diacylglycerol kinase (ATP): DGKH (112943359), DGKB (112944741), DGKG (112944888), DGKI (112945648), 112947114, DGKQ (112948933), DGKD (112949206), 112952896, DGKE (112953747), DGKA (112955596).
- Links Triacylglycerol and 1,2-Diacyl-sn-glycerol. Triacylglycerol + CoA <=> 1,2-Diacyl-sn-glycerol + Acyl-CoA (R02251, EC 2.3.1.20). Catalysed by diacylglycerol O-acyltransferase 1: DGAT1 (112943212); diacylglycerol O-acyltransferase 2: 112942305, DGAT2 (112948691).
- Phosphatidylcholine <=> (9Z,12Z,15Z)-Octadecatrienoic acid. Phosphatidylcholine + H2O <=> 1-Acyl-sn-glycero-3-phosphocholine + (9Z,12Z,15Z)-Octadecatrienoic acid (R07859, EC 3.1.1.4). Catalysed by secretory phospholipase A2: 112945586, PLA2G1B (112945774), PLA2G3 (112950388), PLA2G12B (112952205), PLA2G10 (112955659), PLA2G12A (112957311), 112959552, 112959645; phospholipase B1, membrane-associated: PLB1 (112953274); cytosolic phospholipase A2: 112942456, 112942457, 112942458, 112942459, 112942468, 112942469, PLA2G4F (112942485), 112942489, 112942493, 112942494, PLA2G4A (112951109); calcium-independent phospholipase A2: PLA2G6 (112947717).
- Phosphatidylethanolamine <=> 1,2-Diacyl-sn-glycerol. Phosphatidylethanolamine + H2O <=> 1,2-Diacyl-sn-glycerol + Ethanolamine phosphate (R02052, EC 3.1.4.62). Catalysed by sphingomyelin synthase / ceramide phosphoethanolamine synthase / phosphatidylethanolamine phospholipase C: SGMS1 (112948428), SGMS2 (112957306); ceramide phosphoethanolamine synthase / phosphatidylethanolamine phospholipase C: SAMD8 (112951673).
- Phosphatidylethanolamine <=> Phosphatidyl-N-methylethanolamine. S-Adenosyl-L-methionine + Phosphatidylethanolamine <=> S-Adenosyl-L-homocysteine + Phosphatidyl-N-methylethanolamine (R02056, EC 2.1.1.17). Catalysed by phosphatidylethanolamine/phosphatidyl-N-methylethanolamine N-methyltransferase: PEMT (112960020).
- Phosphatidyl-N-methylethanolamine <=> Phosphatidyl-N-dimethylethanolamine. S-Adenosyl-L-methionine + Phosphatidyl-N-methylethanolamine <=> S-Adenosyl-L-homocysteine + Phosphatidyl-N-dimethylethanolamine (R03424, EC 2.1.1.71). Catalysed by phosphatidylethanolamine/phosphatidyl-N-methylethanolamine N-methyltransferase: PEMT.
- Phosphatidyl-N-dimethylethanolamine <=> Phosphatidylcholine. S-Adenosyl-L-methionine + Phosphatidyl-N-dimethylethanolamine <=> S-Adenosyl-L-homocysteine + Phosphatidylcholine (R01320, EC 2.1.1.71). Catalysed by phosphatidylethanolamine/phosphatidyl-N-methylethanolamine N-methyltransferase: PEMT.
- Phosphatidylethanolamine <=> 1,2-Diacyl-sn-glycerol. CDP-ethanolamine + 1,2-Diacyl-sn-glycerol <=> CMP + Phosphatidylethanolamine (R02057, EC 2.7.8.1). Catalysed by ethanolaminephosphotransferase: 112947431, SELENOI (112955308); choline/ethanolamine phosphotransferase: CEPT1 (112959163).
- Phosphatidylserine <=> Phosphatidylethanolamine. Phosphatidylethanolamine + L-Serine <=> Phosphatidylserine + Ethanolamine (R07376, EC 2.7.8.29). Catalysed by phosphatidylserine synthase 2: PTDSS2 (112948049).
- ADP <=> ATP. ATP + NDP <=> ADP + Nucleoside triphosphate (R00331, EC 2.7.4.6). Catalysed by nucleoside-diphosphate kinase: NME7 (112951684), 112953661, NME6 (112953975), NME4 (112955672), NME3 (112955673); adenylate/nucleoside-diphosphate kinase: 112951311.
- L-Ornithine <=> L-Glutamate 5-semialdehyde. L-Ornithine + 2-Oxoglutarate <=> L-Glutamate 5-semialdehyde + L-Glutamate (R00667, EC 2.6.1.13). Catalysed by ornithine--oxo-acid transaminase: OAT (112947789).
- L-Glutamate 5-semialdehyde <=> L-Glutamyl 5-phosphate. L-Glutamate 5-semialdehyde + Orthophosphate + NADP+ <=> L-Glutamyl 5-phosphate + NADPH + H+ (R03313, EC 1.2.1.41). Catalysed by delta-1-pyrroline-5-carboxylate synthetase: ALDH18A1.
- L-Ornithine <=> Putrescine. L-Ornithine <=> Putrescine + CO2 (R00670, EC 4.1.1.17). Catalysed by ornithine decarboxylase: ODC1 (112945464).
- N-Methylputrescine <=> 1-Methylpyrrolinium. N-Methylputrescine + Oxygen + H+ <=> 1-Methylpyrrolinium + Hydrogen peroxide + Ammonia (R04027, EC 1.4.3.21). Catalysed by primary-amine oxidase: 112951806, 112951816.
- S-Adenosylmethioninamine + Putrescine <=> Spermidine. S-Adenosylmethioninamine + Putrescine <=> 5'-Methylthioadenosine + Spermidine (R01920, EC 2.5.1.16). Catalysed by spermidine synthase: SRM (112959529).
- sn-Glycerol 3-phosphate <=> Glycerone phosphate. sn-Glycerol 3-phosphate + NAD+ <=> Glycerone phosphate + NADH + H+ (R00842, EC 1.1.1.8). Catalysed by glycerol-3-phosphate dehydrogenase (NAD+): GPD1 (112950287), GPD1L (112952629), 112960298.
- sn-Glycerol 3-phosphate <=> Glycerone phosphate. sn-Glycerol 3-phosphate + FAD <=> Glycerone phosphate + FADH2 (R00848, EC 1.1.5.3). Catalysed by glycerol-3-phosphate dehydrogenase: GPD2 (112946372).
- sn-Glycerol 3-phosphate <=> 1-Acyl-sn-glycerol 3-phosphate. sn-Glycerol 3-phosphate + Acyl-CoA <=> 1-Acyl-sn-glycerol 3-phosphate + CoA (R00851, EC 2.3.1.15). Catalysed by glycerol-3-phosphate O-acyltransferase 1/2: GPAM (112957047); glycerol-3-phosphate O-acyltransferase 3/4: 112951894, 112951904, GPAT4 (112953863).
- D-Ribulose 5-phosphate <=> D-Xylulose 5-phosphate (R01529, EC 5.1.3.1). Catalysed by ribulose-phosphate 3-epimerase: RPE (112956357).
- 4-Hydroxy-3-polyprenylbenzoate <=> 3,4-Dihydroxy-5-polyprenylbenzoate. 4-Hydroxy-3-polyprenylbenzoate + 2 Reduced [2Fe-2S] ferredoxin + Oxygen + 2 H+ <=> 3,4-Dihydroxy-5-polyprenylbenzoate + 2 Oxidized [2Fe-2S] ferredoxin + H2O (R08770, EC 1.14.15.45). Catalysed by 4-hydroxy-3-polyprenylbenzoate 5-hydroxylase / 2-methoxy-6-polyprenylphenol 4-hydroxylase: COQ6 (112958049).
- 3,4-Dihydroxy-5-polyprenylbenzoate <=> 3-Methoxy-4-hydroxy-5-polyprenylbenzoate. 3,4-Dihydroxy-5-polyprenylbenzoate + S-Adenosyl-L-methionine <=> 3-Methoxy-4-hydroxy-5-polyprenylbenzoate + S-Adenosyl-L-homocysteine (R08771, EC 2.1.1.114). Catalysed by polyprenyldihydroxybenzoate methyltransferase / 3-demethylubiquinol 3-O-methyltransferase: COQ3 (112946491).
- 3-Methoxy-4-hydroxy-5-polyprenylbenzoate <=> 2-Polyprenyl-6-methoxyphenol. 3-Methoxy-4-hydroxy-5-polyprenylbenzoate <=> 2-Polyprenyl-6-methoxyphenol + CO2 (R08772, EC 4.1.1.130). Catalysed by 4-hydroxy-3-methoxy-5-polyprenylbenzoate decarboxylase: COQ4 (112956084).
- 2-Polyprenyl-6-methoxyphenol <=> 2-Polyprenyl-6-methoxy-1,4-benzoquinone. 2-Polyprenyl-6-methoxyphenol + Oxygen <=> 2-Polyprenyl-6-methoxy-1,4-benzoquinone + H2O (R08773, EC 1.14.13.-). Catalysed by 4-hydroxy-3-polyprenylbenzoate 5-hydroxylase / 2-methoxy-6-polyprenylphenol 4-hydroxylase: COQ6.
- 2-Polyprenyl-6-methoxy-1,4-benzoquinone <=> 2-Polyprenyl-3-methyl-6-methoxy-1,4-benzoquinone. 2-Polyprenyl-6-methoxy-1,4-benzoquinone + S-Adenosyl-L-methionine <=> 2-Polyprenyl-3-methyl-6-methoxy-1,4-benzoquinone + S-Adenosyl-L-homocysteine (R08774). Catalysed by 2-methoxy-6-polyprenyl-1,4-benzoquinol methylase: COQ5.
- 2-Polyprenyl-3-methyl-6-methoxy-1,4-benzoquinone <=> 2-Polyprenyl-3-methyl-5-hydroxy-6-methoxy-1,4-benzoquinone. 2-Polyprenyl-3-methyl-6-methoxy-1,4-benzoquinone + Reduced acceptor + Oxygen <=> 2-Polyprenyl-3-methyl-5-hydroxy-6-methoxy-1,4-benzoquinone + Acceptor + H2O (R08775, EC 1.14.13.-). Catalysed by 3-demethoxyubiquinol 3-hydroxylase: COQ7.
- 2-Polyprenyl-3-methyl-5-hydroxy-6-methoxy-1,4-benzoquinone <=> Ubiquinone. 2-Polyprenyl-3-methyl-5-hydroxy-6-methoxy-1,4-benzoquinone + S-Adenosyl-L-methionine <=> Ubiquinone + S-Adenosyl-L-homocysteine (R08781, EC 2.1.1.64). Catalysed by polyprenyldihydroxybenzoate methyltransferase / 3-demethylubiquinol 3-O-methyltransferase: COQ3.
- 2-Polyprenyl-3-methyl-6-methoxy-1,4-benzoquinone <=> 2-Polyprenyl-3-methyl-5-hydroxy-6-methoxy-1,4-benzoquinone. 2-Polyprenyl-3-methyl-6-methoxy-1,4-benzoquinone + NADH + Oxygen <=> 2-Polyprenyl-3-methyl-5-hydroxy-6-methoxy-1,4-benzoquinone + NAD+ + H2O (R13408, EC 1.14.13.253). Catalysed by 3-demethoxyubiquinone 3-hydroxylase (NADH): COQ7.
- D-Fructose 6-phosphate <=> D-Fructose 1,6-bisphosphate. ATP + D-Fructose 6-phosphate <=> ADP + D-Fructose 1,6-bisphosphate (R00756, EC 2.7.1.11). Catalysed by 6-phosphofructokinase 1: PFKP (112944267), PFKL (112944865), PFKM (112952237).
- D-Fructose 1,6-bisphosphate <=> Glycerone phosphate + D-Glyceraldehyde 3-phosphate (R01068, EC 4.1.2.13). Catalysed by fructose-bisphosphate aldolase, class I: ALDOB (112953960), ALDOC (112954556).
- D-Glyceraldehyde 3-phosphate <=> Glycerone phosphate (R01015, EC 5.3.1.1). Catalysed by triosephosphate isomerase (TIM): TPI1 (112960141).
- D-Glyceraldehyde 3-phosphate <=> 3-Phospho-D-glyceroyl phosphate. D-Glyceraldehyde 3-phosphate + Orthophosphate + NAD+ <=> 3-Phospho-D-glyceroyl phosphate + NADH + H+ (R01061, EC 1.2.1.12). Catalysed by glyceraldehyde 3-phosphate dehydrogenase (phosphorylating): GAPDH (112960100).
- D-Glyceraldehyde 3-phosphate + D-Fructose 6-phosphate <=> D-Erythrose 4-phosphate + D-Xylulose 5-phosphate. D-Fructose 6-phosphate + D-Glyceraldehyde 3-phosphate <=> D-Erythrose 4-phosphate + D-Xylulose 5-phosphate (R01067, EC 2.2.1.1). Catalysed by transketolase: TKT (112953034).
- D-Glyceraldehyde 3-phosphate + Sedoheptulose 7-phosphate <=> D-Xylulose 5-phosphate + D-Ribose 5-phosphate. Sedoheptulose 7-phosphate + D-Glyceraldehyde 3-phosphate <=> D-Ribose 5-phosphate + D-Xylulose 5-phosphate (R01641, EC 2.2.1.1). Catalysed by transketolase: TKT.
- D-Ribose 5-phosphate <=> 5-Phospho-alpha-D-ribose 1-diphosphate. ATP + D-Ribose 5-phosphate <=> AMP + 5-Phospho-alpha-D-ribose 1-diphosphate (R01049, EC 2.7.6.1). Catalysed by ribose-phosphate pyrophosphokinase: PRPS2 (112954097), 112960417.
- D-Ribose 5-phosphate <=> D-Ribulose 5-phosphate (R01056, EC 5.3.1.6). Catalysed by ribose 5-phosphate isomerase A: RPIA (112943041).
- D-Glyceraldehyde 3-phosphate + Sedoheptulose 7-phosphate <=> D-Erythrose 4-phosphate + D-Fructose 6-phosphate. Sedoheptulose 7-phosphate + D-Glyceraldehyde 3-phosphate <=> D-Erythrose 4-phosphate + D-Fructose 6-phosphate (R08575, EC 2.2.1.2). Catalysed by transaldolase: TALDO1 (112952054).
- D-Fructose 6-phosphate <=> D-Fructose 1,6-bisphosphate. D-Fructose 1,6-bisphosphate + H2O <=> D-Fructose 6-phosphate + Orthophosphate (R00762, EC 3.1.3.11). Catalysed by fructose-1,6-bisphosphatase I: 112946417, 112946425.
- L-2-Aminoadipate <=> 2-Oxoadipate. L-2-Aminoadipate + 2-Oxoglutarate <=> 2-Oxoadipate + L-Glutamate (R01939, EC 2.6.1.39). Catalysed by kynurenine/2-aminoadipate aminotransferase: AADAT (112955399).
- 2-Oxoadipate <=> Glutaryl-CoA. 2-Oxoadipate + CoA + NAD+ <=> Glutaryl-CoA + CO2 + NADH + H+ (R01933, EC 1.2.1.-). Catalysed by dihydrolipoyl dehydrogenase: DLD; 2-oxoglutarate dehydrogenase E2 component (dihydrolipoamide succinyltransferase): DLST; 2-oxoadipate dehydrogenase E1 component: DHTKD1 (112942383).
- Glutaryl-CoA <=> Crotonoyl-CoA. Glutaryl-CoA + Electron-transferring flavoprotein <=> Crotonoyl-CoA + Reduced electron-transferring flavoprotein + CO2 (R02488, EC 1.3.8.6). Catalysed by glutaryl-CoA dehydrogenase: GCDH (112955509).
- L-2-Aminoadipate 6-semialdehyde <=> N6-(L-1,3-Dicarboxypropyl)-L-lysine. N6-(L-1,3-Dicarboxypropyl)-L-lysine + NAD+ + H2O <=> L-Glutamate + L-2-Aminoadipate 6-semialdehyde + NADH + H+ (R02313, EC 1.5.1.9). Catalysed by alpha-aminoadipic semialdehyde synthase: AASS (112957907).
- N6-(L-1,3-Dicarboxypropyl)-L-lysine <=> L-Lysine. N6-(L-1,3-Dicarboxypropyl)-L-lysine + NADP+ + H2O <=> L-Lysine + 2-Oxoglutarate + NADPH + H+ (R00716, EC 1.5.1.8). Catalysed by alpha-aminoadipic semialdehyde synthase: AASS.
- L-2-Aminoadipate <=> L-2-Aminoadipate 6-semialdehyde. L-2-Aminoadipate 6-semialdehyde + NAD+ + H2O <=> L-2-Aminoadipate + NADH + H+ (R03102, EC 1.2.1.31). Catalysed by aldehyde dehydrogenase family 7 member A1: ALDH7A1.
- L-2-Aminoadipate <=> L-2-Aminoadipate 6-semialdehyde. L-2-Aminoadipate 6-semialdehyde + NADP+ + H2O <=> L-2-Aminoadipate + NADPH + H+ (R03103, EC 1.2.1.31). Catalysed by aldehyde dehydrogenase family 7 member A1: ALDH7A1.
- Cephalosporin C <=> (7R)-7-(5-Carboxy-5-oxopentanoyl)aminocephalosporinate. Cephalosporin C + H2O + Oxygen <=> (7R)-7-(5-Carboxy-5-oxopentanoyl)aminocephalosporinate + Ammonia + Hydrogen peroxide (R07400, EC 1.4.3.3). Catalysed by D-amino-acid oxidase: DAO (112945192).
- S-Adenosyl-L-methionine <=> S-Adenosylmethioninamine. S-Adenosyl-L-methionine + H+ <=> S-Adenosylmethioninamine + CO2 (R00178, EC 4.1.1.50). Catalysed by S-adenosylmethionine decarboxylase: AMD1 (112948452).
- L-Arginine <=> Urea + L-Ornithine. L-Arginine + H2O <=> L-Ornithine + Urea (R00551, EC 3.5.3.1). Catalysed by arginase: ARG2 (112946403).
- L-Arginine <=> L-Citrulline. 2 L-Arginine + 4 Oxygen + 3 NADPH + 3 H+ <=> 2 Nitric oxide + 2 L-Citrulline + 3 NADP+ + 4 H2O (R00557, EC 1.14.13.39). Catalysed by nitric-oxide synthase, brain: NOS1 (112950374); nitric-oxide synthase, inducible: NOS2 (112954567); nitric-oxide synthase, endothelial: 112958193.
- L-Arginine <=> Agmatine. L-Arginine <=> Agmatine + CO2 (R00566, EC 4.1.1.19). Catalysed by arginine decarboxylase: AZIN2 (112950736).
- Propanoyl-CoA <=> (S)-Methylmalonyl-CoA. ATP + Propanoyl-CoA + HCO3- <=> ADP + Orthophosphate + (S)-Methylmalonyl-CoA (R01859, EC 6.4.1.3). Catalysed by propionyl-CoA carboxylase alpha subunit: PCCA (112946499); propionyl-CoA carboxylase beta subunit: PCCB (112953486).
- Isocitrate <=> 2-Oxoglutarate. Isocitrate + NAD+ <=> 2-Oxoglutarate + CO2 + NADH + H+ (R00709, EC 1.1.1.41). Catalysed by isocitrate dehydrogenase (NAD+): IDH3A (112946719), IDH3B (112955335).
- Isocitrate <=> Oxalosuccinate. Isocitrate + NADP+ <=> Oxalosuccinate + NADPH + H+ (R01899, EC 1.1.1.42). Catalysed by isocitrate dehydrogenase: IDH2 (112948356), IDH1 (112954632).
- Oxalosuccinate <=> 2-Oxoglutarate. Oxalosuccinate <=> 2-Oxoglutarate + CO2 (R00268, EC 1.1.1.42). Catalysed by isocitrate dehydrogenase: IDH2, IDH1.
- (S)-Malate <=> Fumarate. (S)-Malate <=> Fumarate + H2O (R01082, EC 4.2.1.2). Catalysed by fumarate hydratase, class II: FH (112947531).
- D-Glucose 1-phosphate <=> alpha-D-Glucose 6-phosphate (R00959, EC 5.4.2.2). Catalysed by phosphoglucomutase: PGM1 (112945527); phosphoglucomutase / phosphopentomutase: PGM2 (112945946).
- alpha-D-Glucose 6-phosphate <=> beta-D-Glucose 6-phosphate (R02739, EC 5.3.1.9). Catalysed by glucose-6-phosphate isomerase: GPI (112944972).
- beta-D-Glucose 6-phosphate <=> D-Glucono-1,5-lactone 6-phosphate. beta-D-Glucose 6-phosphate + NADP+ <=> D-Glucono-1,5-lactone 6-phosphate + NADPH + H+ (R02736, EC 1.1.1.363, 1.1.1.49). Catalysed by hexose-6-phosphate dehydrogenase: H6PD (112957379).
- D-Glucono-1,5-lactone 6-phosphate <=> 6-Phospho-D-gluconate. D-Glucono-1,5-lactone 6-phosphate + H2O <=> 6-Phospho-D-gluconate (R02035, EC 3.1.1.31). Catalysed by 6-phosphogluconolactonase: PGLS (112954886); hexose-6-phosphate dehydrogenase: H6PD.
- 6-Phospho-D-gluconate <=> D-Ribulose 5-phosphate. 6-Phospho-D-gluconate + NADP+ <=> D-Ribulose 5-phosphate + CO2 + NADPH + H+ (R01528, EC 1.1.1.44). Catalysed by 6-phosphogluconate dehydrogenase: PGD (112959592).
- 6-Phospho-D-gluconate <=> D-Ribulose 5-phosphate. 6-Phospho-D-gluconate + NAD+ <=> D-Ribulose 5-phosphate + CO2 + NADH + H+ (R10221, EC 1.1.1.343). Catalysed by 6-phosphogluconate dehydrogenase: PGD.
- alpha-D-Glucose 6-phosphate <=> beta-D-Fructose 6-phosphate (R02740, EC 5.3.1.9). Catalysed by glucose-6-phosphate isomerase: GPI.
- alpha-D-Glucose 6-phosphate <=> D-Fructose 6-phosphate (R13199, EC 5.3.1.9). Catalysed by glucose-6-phosphate isomerase: GPI.
- D-Glucose 1-phosphate <=> D-Glucose 6-phosphate (R08639, EC 5.4.2.2). Catalysed by phosphoglucomutase: PGM1.
- D-Glucose 6-phosphate <=> D-Glucose. ATP + D-Glucose <=> ADP + D-Glucose 6-phosphate (R00299, EC 2.7.1.1, 2.7.1.2). Catalysed by hexokinase: 112950192, 112950201, HK2 (112950345), HK3 (112954339); glucokinase: GCK (112950360).
- D-Glucono-1,5-lactone <=> D-Gluconic acid. D-Glucono-1,5-lactone + H2O <=> D-Gluconic acid (R01519, EC 3.1.1.17). Catalysed by gluconolactonase: 112943136, 112943143.
- D-Gluconic acid <=> 6-Phospho-D-gluconate. ATP + D-Gluconic acid <=> ADP + 6-Phospho-D-gluconate (R01737, EC 2.7.1.12). Catalysed by gluconokinase: IDNK (112942811).
- D-Glucose 6-phosphate <=> D-Glucose. D-Glucose 6-phosphate + H2O <=> D-Glucose + Orthophosphate (R00303, EC 3.1.3.9). Catalysed by glucose-6-phosphatase: G6PC2 (112943740), G6PC3 (112949039), G6PC1 (112951815).
- D-Glucose 6-phosphate <=> D-Fructose 6-phosphate (R00771, EC 5.3.1.9). Catalysed by glucose-6-phosphate isomerase: GPI.
- D-Glucose 6-phosphate <=> 1D-myo-Inositol 3-phosphate (R07324, EC 5.5.1.4). Catalysed by myo-inositol-1-phosphate synthase: ISYNA1 (112946869).
- 1D-myo-Inositol 3-phosphate <=> myo-Inositol. 1D-myo-Inositol 3-phosphate + H2O <=> myo-Inositol + Orthophosphate (R01187, EC 3.1.3.25). Catalysed by myo-inositol-1(or 4)-monophosphatase: IMPA2 (112942840), IMPA1 (112956162).
- Starch <=> D-Glucose 1-phosphate. Starch + Orthophosphate <=> Amylose + D-Glucose 1-phosphate (R02111, EC 2.4.1.1). Catalysed by glycogen phosphorylase: PYGB (112949359), PYGL (112957796); glycogen debranching enzyme: AGL (112946107).
- Starch <=> Maltose + Dextrin. Starch <=> Dextrin + Maltose (R02112, EC 3.2.1.1). Catalysed by alpha-amylase: 112951218, 112951231.
- Maltodextrin <=> Maltose. Maltodextrin + H2O <=> Maltose (R11262, EC 3.2.1.1). Catalysed by alpha-amylase: 112951218, 112951231.
- Succinate <=> Succinyl-CoA. GTP + Succinate + CoA <=> GDP + Orthophosphate + Succinyl-CoA (R00432, EC 6.2.1.4). Catalysed by succinyl-CoA synthetase alpha subunit: SUCLG1 (112943015); succinyl-CoA synthetase beta subunit: SUCLG2 (112958623), SUCLA2 (112959293).
- Succinate <=> Succinyl-CoA. ITP + Succinate + CoA <=> IDP + Orthophosphate + Succinyl-CoA (R00727, EC 6.2.1.4). Catalysed by succinyl-CoA synthetase alpha subunit: SUCLG1; succinyl-CoA synthetase beta subunit: SUCLG2, SUCLA2.
- Succinate <=> Fumarate. Quinone + Succinate <=> Hydroquinone + Fumarate (R02164, EC 1.3.5.1). Catalysed by succinate dehydrogenase (ubiquinone) flavoprotein subunit: SDHA (112947527); succinate dehydrogenase (ubiquinone) iron-sulfur subunit: SDHB (112959601); succinate dehydrogenase (ubiquinone) cytochrome b560 subunit: SDHC (112950600); succinate dehydrogenase (ubiquinone) membrane anchor subunit: SDHD (112948743).
- L-Threonine <=> Glycine. L-Threonine <=> Glycine + Acetaldehyde (R00751, EC 4.1.2.48). Catalysed by threonine aldolase: 112945313.
- L-Threonine <=> 2-Oxobutanoate. L-Threonine <=> 2-Oxobutanoate + Ammonia (R00996, EC 4.3.1.19). Catalysed by threonine dehydratase: 112945076; L-serine/L-threonine ammonia-lyase: SDSL.
- Fe-coproporphyrin III <=> Coproporphyrin III. Fe-coproporphyrin III + 2 H+ <=> Coproporphyrin III + Fe2+ (R11329, EC 4.99.1.9). Catalysed by protoporphyrin/coproporphyrin ferrochelatase: FECH.
- Aminofructose 6-phosphate <=> Iminoerythrose 4-phosphate. Aminofructose 6-phosphate + D-Ribose 5-phosphate <=> Iminoerythrose 4-phosphate + Sedoheptulose 7-phosphate (R06590, EC 2.2.1.1). Catalysed by transketolase: TKT.
- Cadaverine <=> 5-Aminopentanal. Cadaverine + H2O + Oxygen <=> 5-Aminopentanal + Ammonia + Hydrogen peroxide (R06740, EC 1.4.3.21). Catalysed by primary-amine oxidase: 112951806, 112951816.
- AMP <=> ADP. ADP + H2O <=> AMP + Orthophosphate (R00122, EC 3.6.1.5). Catalysed by apyrase: ENTPD3, 112955911, 112956104, ENTPD1.
- AMP <=> ADP. ATP + AMP <=> 2 ADP (R00127, EC 2.7.4.3). Catalysed by adenylate kinase: AK4 (112945533), AK2 (112950801), AK8 (112955826), AK1 (112955896), AK7 (112956953), AK5 (112960409); adenylate kinase: AK6 (112944641); adenylate/nucleoside-diphosphate kinase: 112951311.
- AMP <=> IMP. AMP + H2O <=> IMP + Ammonia (R00181, EC 3.5.4.6). Catalysed by AMP deaminase: AMPD3 (112943502), AMPD2 (112944604), AMPD1 (112951486).
- IMP <=> 1-(5'-Phosphoribosyl)-5-formamido-4-imidazolecarboxamide. IMP + H2O <=> 1-(5'-Phosphoribosyl)-5-formamido-4-imidazolecarboxamide (R01127, EC 3.5.4.10). Catalysed by phosphoribosylaminoimidazolecarboxamide formyltransferase / IMP cyclohydrolase: ATIC (112954768).
- IMP <=> Xanthosine 5'-phosphate. IMP + NAD+ + H2O <=> Xanthosine 5'-phosphate + NADH + H+ (R01130, EC 1.1.1.205). Catalysed by IMP dehydrogenase: IMPDH2 (112958650).
- Xanthosine 5'-phosphate <=> Xanthine. Xanthosine 5'-phosphate + Diphosphate <=> Xanthine + 5-Phospho-alpha-D-ribose 1-diphosphate (R02142, EC 2.4.2.8). Catalysed by hypoxanthine phosphoribosyltransferase: 112945050, HPRT1 (112947004).
- Xanthosine 5'-phosphate <=> Xanthosine. Xanthosine 5'-phosphate + H2O <=> Xanthosine + Orthophosphate (R02719, EC 3.1.3.5). Catalysed by 5'-nucleotidase: 112945245, 112949949, NT5C1A (112950809), 112952111, NT5C (112953714), NT5C2 (112957016), NT5M (112959812); 5'-nucleotidase: NT5E (112946596).
- Xanthosine <=> Xanthine. Xanthosine + Orthophosphate <=> Xanthine + alpha-D-Ribose 1-phosphate (R02297, EC 2.4.2.1). Catalysed by purine-nucleoside phosphorylase: PNP (112943238).
- AMP <=> ADP. Nucleoside triphosphate + AMP <=> NDP + ADP (R00333, EC 2.7.4.10). Catalysed by nucleoside-triphosphate--adenylate kinase: AK3 (112947578).
- L-Asparagine <=> L-Aspartate. L-Asparagine + H2O <=> L-Aspartate + Ammonia (R00485, EC 3.5.1.1). Catalysed by L-asparaginase / beta-aspartyl-peptidase: ASRGL1 (112957614).
- Sulfate <=> Adenylyl sulfate. ATP + Sulfate <=> Diphosphate + Adenylyl sulfate (R00529, EC 2.7.7.4). Catalysed by 3'-phosphoadenosine 5'-phosphosulfate synthase: PAPSS2 (112948437), PAPSS1 (112957321).
- L-Asparagine <=> L-Aspartate. ATP + L-Aspartate + L-Glutamine + H2O <=> AMP + Diphosphate + L-Asparagine + L-Glutamate (R00578, EC 6.3.5.4). Catalysed by asparagine synthase (glutamine-hydrolysing): ASNS (112944758).
- N-Acetylornithine <=> L-Ornithine. N-Acetylornithine + H2O <=> Acetate + L-Ornithine (R00669, EC 3.5.1.14). Catalysed by aminoacylase: 112953100.
- (S)-Lactate <=> Pyruvate. (S)-Lactate + NAD+ <=> Pyruvate + NADH + H+ (R00703, EC 1.1.1.27). Catalysed by L-lactate dehydrogenase: LDHB (112944370), LDHA (112951460).
- Ethanol <=> Acetaldehyde. Ethanol + NADP+ <=> Acetaldehyde + NADPH + H+ (R00746, EC 1.1.1.2). Catalysed by alcohol dehydrogenase (NADP+): AKR1A1 (112942626).
- Ethanol <=> Acetaldehyde. Ethanol + NAD+ <=> Acetaldehyde + NADH + H+ (R00754, EC 1.1.1.1). Catalysed by S-(hydroxymethyl)glutathione dehydrogenase / alcohol dehydrogenase: ADH5 (112952007).
- 5-Phosphoribosylamine <=> 5-Phospho-alpha-D-ribose 1-diphosphate. 5-Phosphoribosylamine + Diphosphate + L-Glutamate <=> L-Glutamine + 5-Phospho-alpha-D-ribose 1-diphosphate + H2O (R01072, EC 2.4.2.14). Catalysed by amidophosphoribosyltransferase: PPAT (112942547).
- L-Leucine <=> 4-Methyl-2-oxopentanoate. L-Leucine + 2-Oxoglutarate <=> 4-Methyl-2-oxopentanoate + L-Glutamate (R01090, EC 2.6.1.42). Catalysed by branched-chain amino acid aminotransferase: BCAT1.
- Butanoyl-CoA <=> Crotonoyl-CoA. Butanoyl-CoA + FAD <=> FADH2 + Crotonoyl-CoA (R01175, EC 1.3.3.6, 1.3.8.1, 1.3.8.7). Catalysed by acyl-CoA oxidase: ACOX3, ACOX1; butyryl-CoA dehydrogenase: ACADS (112945779); acyl-CoA dehydrogenase: ACADM (112950007); short-chain 2-methylacyl-CoA dehydrogenase: ACADSB (112947790).
- alpha-D-Glucose <=> beta-D-Glucose (R01602, EC 5.1.3.3). Catalysed by aldose 1-epimerase: GALM (112942907).
- beta-D-Glucose <=> beta-D-Glucose 6-phosphate. ATP + beta-D-Glucose <=> ADP + beta-D-Glucose 6-phosphate (R01600, EC 2.7.1.1, 2.7.1.2). Catalysed by hexokinase: 112950192, 112950201, HK2, HK3; glucokinase: GCK.
- beta-D-Glucose <=> beta-D-Glucose 6-phosphate. beta-D-Glucose + ADP <=> beta-D-Glucose 6-phosphate + AMP (R09086, EC 2.7.1.147). Catalysed by ADP-dependent glucokinase: ADPGK (112952293).
- alpha-D-Glucose <=> alpha-D-Glucose 6-phosphate. ATP + alpha-D-Glucose <=> ADP + alpha-D-Glucose 6-phosphate (R01786, EC 2.7.1.1, 2.7.1.2). Catalysed by hexokinase: 112950192, 112950201, HK2, HK3; glucokinase: GCK.
- (S)-3-Hydroxybutanoyl-CoA <=> Acetoacetyl-CoA. (S)-3-Hydroxybutanoyl-CoA + NAD+ <=> Acetoacetyl-CoA + NADH + H+ (R01975, EC 1.1.1.35). Catalysed by 3-hydroxyacyl-CoA dehydrogenase: HADH (112957319); enoyl-CoA hydratase / 3-hydroxyacyl-CoA dehydrogenase / 3,2-trans-enoyl-CoA isomerase: EHHADH (112946774).
- 2-Hexaprenyl-3-methyl-5-hydroxy-6-methoxy-1,4-benzoquinone <=> Ubiquinone-6. 2-Hexaprenyl-3-methyl-5-hydroxy-6-methoxy-1,4-benzoquinone + S-Adenosyl-L-methionine <=> Ubiquinone-6 + S-Adenosyl-L-homocysteine (R02175, EC 2.1.1.64). Catalysed by polyprenyldihydroxybenzoate methyltransferase / 3-demethylubiquinol 3-O-methyltransferase: COQ3.
- Bilirubin <=> Bilirubin beta-diglucuronide. 2 UDP-glucuronate + Bilirubin <=> 2 UDP + Bilirubin beta-diglucuronide (R02389, EC 2.4.1.17). Catalysed by glucuronosyltransferase: 112942762, 112950587.
- Bilirubin beta-diglucuronide <=> D-Urobilinogen. Bilirubin beta-diglucuronide + 2 H2O + 3 Reduced acceptor <=> D-Urobilinogen + 2 D-Glucuronate + 3 Acceptor (R04979, EC 3.2.1.31). Catalysed by beta-glucuronidase: GUSB (112945367).
- Bilirubin <=> Biliverdin. Bilirubin + NAD+ <=> Biliverdin + NADH + H+ (R02391, EC 1.3.1.24). Catalysed by biliverdin reductase: BLVRA (112953621); biliverdin reductase / flavin reductase: BLVRB (112955489).
- Bilirubin <=> Biliverdin. Bilirubin + NADP+ <=> Biliverdin + NADPH + H+ (R02393, EC 1.3.1.24). Catalysed by biliverdin reductase: BLVRA; biliverdin reductase / flavin reductase: BLVRB.
- Prunasin <=> Mandelonitrile. Prunasin + H2O <=> Mandelonitrile + D-Glucose (R02558, EC 3.2.1.21). Catalysed by beta-glucosidase: 112950837; beta-glucosidase: 112945833.
- Long-chain acyl-CoA <=> Long-chain fatty acid. Long-chain acyl-CoA + H2O <=> Long-chain fatty acid + CoA (R09450, EC 3.1.2.2). Catalysed by acyl-coenzyme A thioesterase 1/2/4: 112942462, 112942463, 112942482, 112942490; acyl-coenzyme A thioesterase 7: ACOT7 (112957481).
- Long-chain acyl-CoA <=> Long-chain alcohol. Long-chain acyl-CoA + 2 NADPH + 2 H+ <=> Long-chain alcohol + 2 NADP+ + CoA (R10104, EC 1.2.1.84). Catalysed by alcohol-forming fatty acyl-CoA reductase: FAR2 (112942333), FAR1 (112948822).
- Prunasin <=> Amygdalin. Prunasin + D-Glucose <=> Amygdalin + H2O (R02985, EC 3.2.1.21). Catalysed by beta-glucosidase: 112950837; beta-glucosidase: 112945833.
- (S)-3-Hydroxybutanoyl-CoA <=> Crotonoyl-CoA. (S)-3-Hydroxybutanoyl-CoA <=> Crotonoyl-CoA + H2O (R03026, EC 4.2.1.17). Catalysed by enoyl-CoA hydratase: ECHS1 (112948446); enoyl-CoA hydratase / 3-hydroxyacyl-CoA dehydrogenase / 3,2-trans-enoyl-CoA isomerase: EHHADH; enoyl-CoA hydratase / long-chain 3-hydroxyacyl-CoA dehydrogenase: HADHA (112956290).
- (S)-2-Methylbutanoyl-CoA <=> 2-Methylbut-2-enoyl-CoA. (S)-2-Methylbutanoyl-CoA + Acceptor <=> 2-Methylbut-2-enoyl-CoA + Reduced acceptor (R03172, EC 1.3.8.1, 1.3.8.5, 1.3.8.7). Catalysed by butyryl-CoA dehydrogenase: ACADS; acyl-CoA dehydrogenase: ACADM; short-chain 2-methylacyl-CoA dehydrogenase: ACADSB.
- Links (S)-2-Methylbutanoyl-CoA and CoA. (S)-2-Methylbutanoyl-CoA + Enzyme N6-(dihydrolipoyl)lysine <=> CoA + [Dihydrolipoyllysine-residue (2-methylpropanoyl)transferase] S-(2-methylbutanoyl)dihydrolipoyllysine (R03174, EC 2.3.1.168). Catalysed by 2-oxoisovalerate dehydrogenase E2 component (dihydrolipoyl transacylase): DBT (112946205).
- Calcidiol <=> Vitamin D3. Calcidiol + [Oxidized NADPH---hemoprotein reductase] + H2O <=> Vitamin D3 + [Reduced NADPH---hemoprotein reductase] + Oxygen (R03611, EC 1.14.14.24). Catalysed by vitamin D 25-hydroxylase: 112948840.
- 5-Phosphoribosylamine <=> 5'-Phosphoribosylglycinamide. ATP + 5-Phosphoribosylamine + Glycine <=> ADP + Orthophosphate + 5'-Phosphoribosylglycinamide (R04144, EC 6.3.4.13). Catalysed by phosphoribosylamine--glycine ligase / phosphoribosylglycinamide formyltransferase / phosphoribosylformylglycinamidine cyclo-ligase: GART (112948158), 112948159.
- 5'-Phosphoribosylglycinamide <=> 5'-Phosphoribosyl-N-formylglycinamide. 10-Formyltetrahydrofolate + 5'-Phosphoribosylglycinamide <=> Tetrahydrofolate + 5'-Phosphoribosyl-N-formylglycinamide (R04325, EC 2.1.2.2). Catalysed by phosphoribosylamine--glycine ligase / phosphoribosylglycinamide formyltransferase / phosphoribosylformylglycinamidine cyclo-ligase: GART, 112948159.
- 2-(Formamido)-N1-(5'-phosphoribosyl)acetamidine <=> Aminoimidazole ribotide. ATP + 2-(Formamido)-N1-(5'-phosphoribosyl)acetamidine <=> ADP + Orthophosphate + Aminoimidazole ribotide (R04208, EC 6.3.3.1). Catalysed by phosphoribosylamine--glycine ligase / phosphoribosylglycinamide formyltransferase / phosphoribosylformylglycinamidine cyclo-ligase: GART, 112948159.
- 1-(5-Phospho-D-ribosyl)-5-amino-4-imidazolecarboxylate <=> Aminoimidazole ribotide. 1-(5-Phospho-D-ribosyl)-5-amino-4-imidazolecarboxylate <=> Aminoimidazole ribotide + CO2 (R04209, EC 4.1.1.21). Catalysed by phosphoribosylaminoimidazole carboxylase / phosphoribosylaminoimidazole-succinocarboxamide synthase: 112942546.
- 1-(5-Phospho-D-ribosyl)-5-amino-4-imidazolecarboxylate <=> 1-(5'-Phosphoribosyl)-5-amino-4-(N-succinocarboxamide)-imidazole. ATP + 1-(5-Phospho-D-ribosyl)-5-amino-4-imidazolecarboxylate + L-Aspartate <=> ADP + Orthophosphate + 1-(5'-Phosphoribosyl)-5-amino-4-(N-succinocarboxamide)-imidazole (R04591, EC 6.3.2.6). Catalysed by phosphoribosylaminoimidazole carboxylase / phosphoribosylaminoimidazole-succinocarboxamide synthase: 112942546.
- 1-(5'-Phosphoribosyl)-5-amino-4-(N-succinocarboxamide)-imidazole <=> 1-(5'-Phosphoribosyl)-5-amino-4-imidazolecarboxamide. 1-(5'-Phosphoribosyl)-5-amino-4-(N-succinocarboxamide)-imidazole <=> Fumarate + 1-(5'-Phosphoribosyl)-5-amino-4-imidazolecarboxamide (R04559, EC 4.3.2.2). Catalysed by adenylosuccinate lyase: ADSL (112946478).
- 1-(5'-Phosphoribosyl)-5-amino-4-imidazolecarboxamide <=> 1-(5'-Phosphoribosyl)-5-formamido-4-imidazolecarboxamide. 10-Formyltetrahydrofolate + 1-(5'-Phosphoribosyl)-5-amino-4-imidazolecarboxamide <=> Tetrahydrofolate + 1-(5'-Phosphoribosyl)-5-formamido-4-imidazolecarboxamide (R04560, EC 2.1.2.3). Catalysed by phosphoribosylaminoimidazolecarboxamide formyltransferase / IMP cyclohydrolase: ATIC.
- (2S,3S)-3-Hydroxy-2-methylbutanoyl-CoA <=> 2-Methylacetoacetyl-CoA. (2S,3S)-3-Hydroxy-2-methylbutanoyl-CoA + NAD+ <=> 2-Methylacetoacetyl-CoA + NADH + H+ (R04203, EC 1.1.1.178, 1.1.1.35). Catalysed by 3-hydroxyacyl-CoA dehydrogenase: HADH; enoyl-CoA hydratase / 3-hydroxyacyl-CoA dehydrogenase / 3,2-trans-enoyl-CoA isomerase: EHHADH; 3-hydroxyacyl-CoA dehydrogenase / 3-hydroxy-2-methylbutyryl-CoA dehydrogenase: HSD17B10 (112946761).
- (2S,3S)-3-Hydroxy-2-methylbutanoyl-CoA <=> 2-Methylbut-2-enoyl-CoA. (2S,3S)-3-Hydroxy-2-methylbutanoyl-CoA <=> 2-Methylbut-2-enoyl-CoA + H2O (R04204, EC 4.2.1.17). Catalysed by enoyl-CoA hydratase: ECHS1; enoyl-CoA hydratase / 3-hydroxyacyl-CoA dehydrogenase / 3,2-trans-enoyl-CoA isomerase: EHHADH; enoyl-CoA hydratase / long-chain 3-hydroxyacyl-CoA dehydrogenase: HADHA.
- Lathosterol <=> 7-Dehydrocholesterol. Lathosterol + 2 Ferrocytochrome b5 + Oxygen + 2 H+ <=> 7-Dehydrocholesterol + 2 Ferricytochrome b5 + 2 H2O (R07215, EC 1.14.19.20). Catalysed by Delta7-sterol 5-desaturase: SC5D.
- 1,7-Dimethylxanthine <=> 5-Acetylamino-6-formylamino-3-methyluracil (R07940, EC 2.3.1.5). Catalysed by arylamine N-acetyltransferase: 112949882, 112949883, 112949884.
- 1,7-Dimethylxanthine <=> 1,7-Dimethyluric acid. 1,7-Dimethylxanthine + Oxygen + H2O <=> 1,7-Dimethyluric acid + Hydrogen peroxide (R07977, EC 1.17.3.2). Catalysed by xanthine dehydrogenase/oxidase: XDH (112954835).
- alpha-D-Glucose <=> alpha-D-Glucose 6-phosphate. alpha-D-Glucose + ADP <=> alpha-D-Glucose 6-phosphate + AMP (R09085, EC 2.7.1.147). Catalysed by ADP-dependent glucokinase: ADPGK.
- Very-long-chain (3R)-3-hydroxyacyl-CoA <=> Very-long-chain 3-oxoacyl-CoA. Very-long-chain (3R)-3-hydroxyacyl-CoA + NADP+ <=> Very-long-chain 3-oxoacyl-CoA + NADPH + H+ (R10826, EC 1.1.1.330). Catalysed by 17beta-estradiol 17-dehydrogenase / very-long-chain 3-oxoacyl-CoA reductase: HSD17B12 (112943478).
- Very-long-chain (3R)-3-hydroxyacyl-CoA <=> Very-long-chain trans-2,3-dehydroacyl-CoA. Very-long-chain (3R)-3-hydroxyacyl-CoA <=> Very-long-chain trans-2,3-dehydroacyl-CoA + H2O (R10827, EC 4.2.1.134). Catalysed by very-long-chain (3R)-3-hydroxyacyl-CoA dehydratase: HACD1 (112947343), HACD3 (112948261), HACD4 (112951313), HACD2 (112960128).
- Very-long-chain trans-2,3-dehydroacyl-CoA <=> Very-long-chain acyl-CoA. Very-long-chain acyl-CoA + NADP+ <=> Very-long-chain trans-2,3-dehydroacyl-CoA + NADPH + H+ (R10828, EC 1.3.1.93). Catalysed by very-long-chain enoyl-CoA reductase: TECR (112946229).
- UDP-glucose <=> D-Glucose 1-phosphate. UDP-glucose + H2O <=> UMP + D-Glucose 1-phosphate (R00287, EC 3.6.1.9). Catalysed by ectonucleotide pyrophosphatase/phosphodiesterase family member 1/3: ENPP1 (112954912), 112954928.
- UDP-glucose <=> D-Glucose 1-phosphate. UTP + D-Glucose 1-phosphate <=> Diphosphate + UDP-glucose (R00289, EC 2.7.7.9). Catalysed by UTP--glucose-1-phosphate uridylyltransferase: UGP2 (112942916).
- UDP-glucose <=> Amylose. UDP-glucose + Amylose <=> UDP + Amylose (R00292, EC 2.4.1.11). Catalysed by glycogen synthase: GYS2 (112944377); glycogenin: GYG2 (112944020), GYG1 (112952422).
- D-Fructose <=> D-Fructose 6-phosphate. ATP + D-Fructose <=> ADP + D-Fructose 6-phosphate (R00760, EC 2.7.1.1). Catalysed by hexokinase: 112950192, 112950201, HK2, HK3.
- Sucrose <=> D-Fructose. Sucrose + H2O <=> D-Fructose + D-Glucose (R00801, EC 3.2.1.20). Catalysed by alpha-glucosidase: 112953327; maltase-glucoamylase: 112944324, SI (112952404); lysosomal alpha-glucosidase: GAA (112945287), 112960030; neutral alpha-glucosidase C: GANC (112942506).
- (S)-3-Methyl-2-oxopentanoic acid + Enzyme N6-(lipoyl)lysine <=> [Dihydrolipoyllysine-residue (2-methylpropanoyl)transferase] S-(2-methylbutanoyl)dihydrolipoyllysine + CO2 (R04225, EC 1.2.4.4). Catalysed by 2-oxoisovalerate dehydrogenase E1 component subunit beta: BCKDHB (112946569).
- Episterol + 2 Ferrocytochrome b5 + Oxygen + 2 H+ <=> 5,7,24(28)-Ergostatrienol + 2 Ferricytochrome b5 + 2 H2O (R07505). Catalysed by Delta7-sterol 5-desaturase: SC5D.
- Enzyme N6-(dihydrolipoyl)lysine + NAD+ <=> Enzyme N6-(lipoyl)lysine + NADH + H+ (R07618, EC 1.8.1.4). Catalysed by dihydrolipoyl dehydrogenase: DLD.

Other genes on the map:
- PDHX (112943498): dihydrolipoamide dehydrogenase-binding protein of pyruvate dehydrogenase complex [K13997]
- BPNT2 (112956575): inositol monophosphatase 3 [K15759; EC 3.1.3.7]

Modules complete in this genome:
- C10-C20 isoprenoid biosynthesis, non-plant eukaryotes (M00367)
- C5 isoprenoid biosynthesis, mevalonate pathway (M00095)
- Heme biosynthesis, animals and fungi, glycine => heme (M00868)
